A KEGG organism pathway
Organism: Stenotrophomonas sp. MYb57 (Prokaryotes > Bacteria > other Gammaproteobacteria > Stenotrophomonas)
Genes are placed on KEGG's reference pathway by orthology. The organism may not use every step.

Genes
- nth (CLM74_07490): endonuclease III [K10773; EC 3.2.2.-, 4.2.99.18]
- CLM74_19220: uracil-DNA glycosylase [K03648; EC 3.2.2.27]
- mutY (CLM74_08715): A/G-specific adenine glycosylase [K03575; EC 3.2.2.31]
- CLM74_11665: DNA-3-methyladenine glycosylase [K03652; EC 3.2.2.21]
- CLM74_00300: DNA-formamidopyrimidine glycosylase [K10563; EC 3.2.2.23, 4.2.99.18]
- CLM74_11485: endonuclease [K05522; EC 3.2.2.-, 4.2.99.18]
- CLM74_07000: DNA methylase [K13529; EC 3.2.2.21]
- CLM74_05045: DNA-3-methyladenine glycosylase I [K01246; EC 3.2.2.20]
- CLM74_02605: uracil-DNA glycosylase [K21929; EC 3.2.2.27]
- xth (CLM74_01600): exodeoxyribonuclease III [K01142; EC 3.1.11.2]
- xth (CLM74_11680): exodeoxyribonuclease III [K01142; EC 3.1.11.2]
- xth (CLM74_20875): exodeoxyribonuclease III [K01142; EC 3.1.11.2]
- CLM74_20710: DNA polymerase I [K02335; EC 2.7.7.7]
- recJ (CLM74_10190): single-stranded-DNA-specific exonuclease RecJ [K07462; EC 3.1.-.-]
- CLM74_13730: DNA ligase (NAD(+)) LigA [K01972; EC 6.5.1.2]

Name of this pathway: Base excision repair - Stenotrophomonas sp. MYb57
KEGG pathway stem03410
Class: Genetic Information Processing > Replication and repair
